Saccharomyces cerevisiae-O-971.673428820528 (SandraCastilloPriego/CarveFungi): Lysine biosynthesis
Organism: Saccharomyces cerevisiae
4 reactions and 3 genes.
The model file names no subsystems; reactions are grouped by the subsystem or pathway that their identifiers have in BiGG, VMH, KEGG or MetaCyc, so a group may be only a fragment of its pathway.

reaction | equation | compartment | EC | gene rule | PMID
UF00761_C: N6-(L-1.3-Dicarboxypropyl)-L-lysine:NADP+ oxidoreductase (1.5.1.10) | L-2-aminoadipate 6-semialdehyde + L-glutamate + H+ + NADPH(4-) -> H2O + NADP(3-) + L-saccharopinate | cytosol | 1.5.1.10 | NP_014448.1 | -
UF00778_C: N6-(L-1.3-Dicarboxypropyl)-L-lysine:NAD+ oxidoreductase (L-lysine-forming) (1.5.1.7) | H2O + NAD(1-) + L-saccharopinate -> 2-oxoglutarate + H+ + L-lysinium + NADH(2-) | cytosol | 1.5.1.7 | NP_012300.3 | -
UF01218_C: L-2-aminoadipate:2-oxoglutarate aminotransferase (2.6.1.39) | 2-oxoadipate(2-) + L-glutamate <-> L-2-aminoadipate(1-) + 2-oxoglutarate | cytosol | 2.6.1.39 | NP_011313.1 | -
UF00778_X: N6-(L-1.3-Dicarboxypropyl)-L-lysine:NAD+ oxidoreductase (L-lysine-forming) (1.5.1.7) | H2O + NAD(1-) + L-saccharopinate -> 2-oxoglutarate + H+ + L-lysinium + NADH(2-) | peroxisome | 1.5.1.7 | - | -